D-galactose degradation I (Leloir pathway) in an organism or community that the file does not name
Subsystem of Mada85 (Talon-Jost/SynCom), a genome-scale metabolic model of an organism or community that the file does not name. It holds 10 reactions and 4 genes.

- UDP-glucose <-> UDP-galactose in the cytosol. UDPglucose 4-epimerase (EC 5.1.3.2), encoded by gnl_DSMZ_unitig_0_quiver_consensus_771695_770685.
- UDP-N-acetylglucosamine <-> UDP-N-acetyl-D-galactosamine in the cytosol. UDP-N-acetyl-D-glucosamine 4-epimerase (EC 5.1.3.2), encoded by gnl_DSMZ_unitig_0_quiver_consensus_771695_770685 or gnl_DSMZ_unitig_0_quiver_consensus_807045_806146.
- Glucose-1-phosphate <-> D-glucose-6-phosphate in the cytosol. alpha-D-Glucose 1-phosphate 1,6-phosphomutase (EC 5.4.2.2, 2.7.5.1), encoded by gnl_DSMZ_unitig_0_quiver_consensus_2338819_2337404 or gnl_DSMZ_unitig_0_quiver_consensus_2406976_2408379.
- Ribose 1-phosphate <-> ribose-5-phosphate in the cytosol. D-Ribose 1,5-phosphomutase (EC 5.4.2.2, 2.7.5.1), encoded by gnl_DSMZ_unitig_0_quiver_consensus_2338819_2337404 or gnl_DSMZ_unitig_0_quiver_consensus_2406976_2408379.
- D-Glucose <-> beta-D-Glucose in the cytosol. D-glucose 1-epimerase (EC 5.1.3.3), no gene assigned.
- dTDPglucose <-> dTDP-galactose in the cytosol. dTDPglucose 4-epimerase (EC 5.1.3.2), encoded by gnl_DSMZ_unitig_0_quiver_consensus_771695_770685.
- alpha-D-Hexose 1-phosphate <-> alpha-D-Hexose 6-phosphate in the cytosol. alpha-D-Hexose 1-phosphate 1,6-phosphomutase (EC 5.4.2.2, 2.7.5.1), encoded by gnl_DSMZ_unitig_0_quiver_consensus_2338819_2337404 or gnl_DSMZ_unitig_0_quiver_consensus_2406976_2408379.
- beta D-Galactose <-> Galactose in the cytosol. aldose-1-epimerase (EC 5.1.3.3), no gene assigned.
- Glucose-1-phosphate <-> beta-D-Glucose 6-phosphate in the cytosol. alpha-D-glucose 1,6-phosphomutase (EC 5.4.2.2, 2.7.5.1), encoded by gnl_DSMZ_unitig_0_quiver_consensus_2338819_2337404 or gnl_DSMZ_unitig_0_quiver_consensus_2406976_2408379.
- Ribose 1-phosphate <-> alpha-D-Ribose 5-phosphate in the cytosol. D-Ribose 1,5-phosphomutase (EC 5.4.2.2, 2.7.5.1), encoded by gnl_DSMZ_unitig_0_quiver_consensus_2338819_2337404 or gnl_DSMZ_unitig_0_quiver_consensus_2406976_2408379.